One subsystem of reduced_model_ZeLa_P6_Bio144 (LewisLabUCSD/iCHO3K), a genome-scale metabolic model of an organism or community that the file does not name: 44 reactions and 13 genes.

1. chondroitin sulfate A proteoglycan protease, lysosome (endosome)
   h2o + chondroitin sulfate a (galnac4s-glca) proteoglycan => protein-linked serine residue (glycosaminoglycan attachment site) + chondroitin sulfate a (galnac4s-glca), free chain  (lysosome)
   Genes: Hyal1

2. Beta-N-Acetylhexosaminidase A, Lysosomal
   2 h2o + chondroitin sulfate a (galnac4s-glca), free chain => H+ + sulfate + n-acetyl-d-galactosamine + chondroitin sulfate a (galnac4s-glca), degradation product 2  (lysosome)
   Genes: Hexa or (Hexa and LOC100756663 and LOC100756951 and LOC100766960)

3. beta-glucuronidase, lysosomal
   h2o + chondroitin sulfate a (galnac4s-glca), degradation product 2 => d-glucuronate + chondroitin sulfate a (galnac4s-glca), degradation product 3  (lysosome)
   Genes: Gusb

4. N-acetylgalactosamine-4-sulfatase, lysosomal
   h2o + chondroitin sulfate a (galnac4s-glca), degradation product 3 <=> H+ + sulfate + chondroitin sulfate a (galnac4s-glca), degradation product 4  (lysosome)
   Genes: Arsb

5. beta-N-acetylhexosaminidase, lysosomal
   h2o + chondroitin sulfate a (galnac4s-glca), degradation product 4 => n-acetyl-d-galactosamine + chondroitin sulfate a (galnac4s-glca), degradation product 5  (lysosome)
   Genes: Hexa or (Hexa and LOC100756663 and LOC100756951 and LOC100766960)

6. degradation of proteoglycan linkage region, lysosomal
   4 h2o + chondroitin sulfate a (galnac4s-glca), degradation product 5 => H+ + 2 d-galactose + d-glucuronate + sulfate + aldehydo-d-xylose  (lysosome)

7. N-acetylgalactosamine-4-sulfatase, lysosomal
   h2o + chondroitin sulfate a (galnac4s-glca), free chain <=> H+ + sulfate + chondroitin sulfate a (galnac4s-glca), degradation product 1  (lysosome)
   Genes: Arsb

8. beta-N-acetylhexosaminidase, lysosomal
   h2o + chondroitin sulfate a (galnac4s-glca), degradation product 1 => n-acetyl-d-galactosamine + chondroitin sulfate a (galnac4s-glca), degradation product 2  (lysosome)
   Genes: Hexa or (Hexa and LOC100756663 and LOC100756951 and LOC100766960)

9. N-acetylgalactosamine-4-sulfatase, lysosomal
   h2o + chondroitin sulfate b / dermatan sulfate (idoa2s-galnac4s), free chain <=> H+ + sulfate + chondroitin sulfate b / dermatan sulfate (idoa2s-galnac4s), degradation product 1  (lysosome)
   Genes: Arsb

10. beta-N-acetylhexosaminidase, lysosomal
   h2o + chondroitin sulfate b / dermatan sulfate (idoa2s-galnac4s), degradation product 1 => n-acetyl-d-galactosamine + chondroitin sulfate b / dermatan sulfate (idoa2s-galnac4s), degradation product 2  (lysosome)
   Genes: Hexa or (Hexa and LOC100756663 and LOC100756951 and LOC100766960)

11. iduronate-2-sulfatase, lysosomal
   h2o + chondroitin sulfate b / dermatan sulfate (idoa2s-galnac4s), degradation product 2 => H+ + sulfate + chondroitin sulfate b / dermatan sulfate (idoa2s-galnac4s), degradation product 3  (lysosome)
   Genes: Ids

12. alpha-L-iduronidase, lysosomal
   h2o + chondroitin sulfate b / dermatan sulfate (idoa2s-galnac4s), degradation product 3 => l-iduronate + chondroitin sulfate a (galnac4s-glca), degradation product 3  (lysosome)
   Genes: Idua

13. N-acetylgalactosamine-4-sulfatase, lysosomal
   h2o + chondroitin sulfate e (galnac4,6dis-glca), free chain <=> H+ + sulfate + chondroitin sulfate e (galnac4,6dis-glca), degradation product 1  (lysosome)
   Genes: Arsb

14. N-acetylgalactosamine-6-sulfatase, lysosomal
   h2o + chondroitin sulfate e (galnac4,6dis-glca), degradation product 1 <=> H+ + sulfate + chondroitin sulfate e (galnac4,6dis-glca), degradation product 2  (lysosome)
   Genes: Ctsa and Glb1 and Galns and Neu1

15. beta-N-acetylhexosaminidase, lysosomal
   h2o + chondroitin sulfate e (galnac4,6dis-glca), degradation product 2 => n-acetyl-d-galactosamine + chondroitin sulfate e (galnac4,6dis-glca), degradation product 3  (lysosome)
   Genes: Hexa or (Hexa and LOC100756663 and LOC100756951 and LOC100766960)

16. beta-glucuronidase, lysosomal
   h2o + chondroitin sulfate e (galnac4,6dis-glca), degradation product 3 => d-glucuronate + chondroitin sulfate e (galnac4,6dis-glca), degradation product 4  (lysosome)
   Genes: Gusb

17. Beta-N-Acetylhexosaminidase A, Lysosomal
   3 h2o + chondroitin sulfate e (galnac4,6dis-glca), degradation product 4 => 2 H+ + 2 sulfate + n-acetyl-d-galactosamine + chondroitin sulfate e (galnac4,6dis-glca), degradation product 7  (lysosome)
   Genes: Hexa or (Hexa and LOC100756663 and LOC100756951 and LOC100766960)

18. degradation of proteoglycan linkage region, lysosomal
   5 h2o + chondroitin sulfate e (galnac4,6dis-glca), degradation product 7 => 2 H+ + 2 d-galactose + d-glucuronate + 2 sulfate + aldehydo-d-xylose  (lysosome)

19. N-acetylgalactosamine-4-sulfatase, lysosomal
   h2o + chondroitin sulfate e (galnac4,6dis-glca), degradation product 4 <=> H+ + sulfate + chondroitin sulfate e (galnac4,6dis-glca), degradation product 5  (lysosome)
   Genes: Arsb

20. N-acetylgalactosamine-6-sulfatase, lysosomal
   h2o + chondroitin sulfate e (galnac4,6dis-glca), degradation product 5 <=> H+ + sulfate + chondroitin sulfate e (galnac4,6dis-glca), degradation product 6  (lysosome)
   Genes: Ctsa and Glb1 and Galns and Neu1

21. beta-N-acetylhexosaminidase, lysosomal
   h2o + chondroitin sulfate e (galnac4,6dis-glca), degradation product 6 => n-acetyl-d-galactosamine + chondroitin sulfate e (galnac4,6dis-glca), degradation product 7  (lysosome)
   Genes: Hexa or (Hexa and LOC100756663 and LOC100756951 and LOC100766960)

22. N-acetylgalactosamine-6-sulfatase, lysosomal
   h2o + chondroitin sulfate c (galnac6s-glca), free chain <=> H+ + sulfate + chondroitin sulfate c (galnac6s-glca), degradation product 1  (lysosome)
   Genes: Ctsa and Glb1 and Galns and Neu1

23. beta-N-acetylhexosaminidase, lysosomal
   h2o + chondroitin sulfate c (galnac6s-glca), degradation product 1 => n-acetyl-d-galactosamine + chondroitin sulfate c (galnac6s-glca), degradation product 2  (lysosome)
   Genes: Hexa or (Hexa and LOC100756663 and LOC100756951 and LOC100766960)

24. beta-glucuronidase, lysosomal
   h2o + chondroitin sulfate c (galnac6s-glca), degradation product 2 => d-glucuronate + chondroitin sulfate c (galnac6s-glca), degradation product 3  (lysosome)
   Genes: Gusb

25. Beta-N-Acetylhexosaminidase A, Lysosomal
   2 h2o + chondroitin sulfate c (galnac6s-glca), degradation product 3 => H+ + sulfate + n-acetyl-d-galactosamine + chondroitin sulfate c (galnac6s-glca), degradation product 5  (lysosome)
   Genes: Hexa or (Hexa and LOC100756663 and LOC100756951 and LOC100766960)

26. degradation of proteoglycan linkage region, lysosomal
   4 h2o + chondroitin sulfate c (galnac6s-glca), degradation product 5 => H+ + 2 d-galactose + d-glucuronate + sulfate + aldehydo-d-xylose  (lysosome)

27. N-acetylgalactosamine-6-sulfatase, lysosomal
   h2o + chondroitin sulfate c (galnac6s-glca), degradation product 3 <=> H+ + sulfate + chondroitin sulfate c (galnac6s-glca), degradation product 4  (lysosome)
   Genes: Ctsa and Glb1 and Galns and Neu1

28. beta-N-acetylhexosaminidase, lysosomal
   h2o + chondroitin sulfate c (galnac6s-glca), degradation product 4 => n-acetyl-d-galactosamine + chondroitin sulfate c (galnac6s-glca), degradation product 5  (lysosome)
   Genes: Hexa or (Hexa and LOC100756663 and LOC100756951 and LOC100766960)

29. N-acetylgalactosamine-6-sulfatase, lysosomal
   h2o + chondroitin sulfate d (glcnac6s-glca2s), free chain <=> H+ + sulfate + chondroitin sulfate d (glcnac6s-glca2s), degradation product 1  (lysosome)
   Genes: Ctsa and Glb1 and Galns and Neu1

30. beta-N-acetylhexosaminidase, lysosomal
   h2o + chondroitin sulfate d (glcnac6s-glca2s), degradation product 1 => n-acetyl-d-galactosamine + chondroitin sulfate d (glcnac6s-glca2s), degradation product 2  (lysosome)
   Genes: Hexa or (Hexa and LOC100756663 and LOC100756951 and LOC100766960)

31. glucuronate-2-sulfatase, lysosomal
   h2o + chondroitin sulfate d (glcnac6s-glca2s), degradation product 2 => H+ + sulfate + chondroitin sulfate d (glcnac6s-glca2s), degradation product 3  (lysosome)

32. beta-glucuronidase, lysosomal
   h2o + chondroitin sulfate d (glcnac6s-glca2s), degradation product 3 => d-glucuronate + chondroitin sulfate d (glcnac6s-glca2s), degradation product 4  (lysosome)
   Genes: Gusb

33. Beta-N-Acetylhexosaminidase A, Lysosomal
   2 h2o + chondroitin sulfate d (glcnac6s-glca2s), degradation product 4 => H+ + sulfate + n-acetyl-d-galactosamine + chondroitin sulfate d (glcnac6s-glca2s), degradation product 6  (lysosome)
   Genes: Hexa or (Hexa and LOC100756663 and LOC100756951 and LOC100766960)

34. glucuronate-2-sulfatase, lysosomal
   h2o + chondroitin sulfate d (glcnac6s-glca2s), degradation product 6 => H+ + sulfate + chondroitin sulfate c (galnac6s-glca), degradation product 5  (lysosome)

35. N-acetylgalactosamine-6-sulfatase, lysosomal
   h2o + chondroitin sulfate d (glcnac6s-glca2s), degradation product 4 <=> H+ + sulfate + chondroitin sulfate d (glcnac6s-glca2s), degradation product 5  (lysosome)
   Genes: Ctsa and Glb1 and Galns and Neu1

36. beta-N-acetylhexosaminidase, lysosomal
   h2o + chondroitin sulfate d (glcnac6s-glca2s), degradation product 5 => n-acetyl-d-galactosamine + chondroitin sulfate d (glcnac6s-glca2s), degradation product 6  (lysosome)
   Genes: Hexa or (Hexa and LOC100756663 and LOC100756951 and LOC100766960)

37. chondroitin sulfate B proteoglycan protease, lysosome (endosome)
   h2o + chondroitin sulfate b / dermatan sulfate (idoa2s-galnac4s) proteoglycan => protein-linked serine residue (glycosaminoglycan attachment site) + chondroitin sulfate b / dermatan sulfate (idoa2s-galnac4s), free chain  (lysosome)
   Genes: Hyal1

38. Beta-N-Acetylhexosaminidase A, Lysosomal
   2 h2o + chondroitin sulfate b / dermatan sulfate (idoa2s-galnac4s), free chain => H+ + sulfate + n-acetyl-d-galactosamine + chondroitin sulfate b / dermatan sulfate (idoa2s-galnac4s), degradation product 2  (lysosome)
   Genes: Hexa or (Hexa and LOC100756663 and LOC100756951 and LOC100766960)

39. chondroitin sulfate C proteoglycan protease, lysosome (endosome)
   h2o + chondroitin sulfate c (galnac6s-glca) proteoglycan => protein-linked serine residue (glycosaminoglycan attachment site) + chondroitin sulfate c (galnac6s-glca), free chain  (lysosome)
   Genes: Hyal1

40. Beta-N-Acetylhexosaminidase A, Lysosomal
   2 h2o + chondroitin sulfate c (galnac6s-glca), free chain => H+ + sulfate + n-acetyl-d-galactosamine + chondroitin sulfate c (galnac6s-glca), degradation product 2  (lysosome)
   Genes: Hexa or (Hexa and LOC100756663 and LOC100756951 and LOC100766960)

41. chondroitin sulfate D proteoglycan protease, lysosome (endosome)
   h2o + chondroitin sulfate d (glcnac6s-glca2s) proteoglycan => protein-linked serine residue (glycosaminoglycan attachment site) + chondroitin sulfate d (glcnac6s-glca2s), free chain  (lysosome)
   Genes: Hyal1

42. Beta-N-Acetylhexosaminidase A, Lysosomal
   2 h2o + chondroitin sulfate d (glcnac6s-glca2s), free chain => H+ + sulfate + n-acetyl-d-galactosamine + chondroitin sulfate d (glcnac6s-glca2s), degradation product 2  (lysosome)
   Genes: Hexa or (Hexa and LOC100756663 and LOC100756951 and LOC100766960)

43. chondroitin sulfate E proteoglycan protease, lysosome (endosome)
   h2o + chondroitin sulfate e (galnac4,6dis-glca) proteoglycan => protein-linked serine residue (glycosaminoglycan attachment site) + chondroitin sulfate e (galnac4,6dis-glca), free chain  (lysosome)
   Genes: Hyal1

44. Beta-N-Acetylhexosaminidase A, Lysosomal
   3 h2o + chondroitin sulfate e (galnac4,6dis-glca), free chain => 2 H+ + 2 sulfate + n-acetyl-d-galactosamine + chondroitin sulfate e (galnac4,6dis-glca), degradation product 3  (lysosome)
   Genes: Hexa or (Hexa and LOC100756663 and LOC100756951 and LOC100766960)

Genes: Hyal1, Gusb, Idua, Hexa, LOC100756663, LOC100756951, LOC100766960, Ids, Arsb, Ctsa, Glb1, Galns, Neu1

Subsystem: CHONDROITIN SULFATE DEGRADATION